One subsystem of Path2Models BMID000000140534, a genome-scale metabolic model of Bacillus selenitireducens (strain ATCC 700615 / DSM 15326 / MLS10): 52 reactions and 82 genes.
The model assigns no subsystems; reactions are grouped by the KEGG pathway of their KEGG reaction, so a group may be only a fragment of its pathway. Arrows are two-way because the pipeline did not curate directions.

1. L-Glutamate:ammonia ligase (ADP-forming), EC 6.3.1.2
   H(+) + L-glutamine zwitterion + ADP + phosphate <-> NH4(+) + ATP + L-glutamate  (intracellular)
   Genes: Bsel_1831 or Bsel_2939 or MetaCyc_GHLG_1894_MONOMER

2. L-glutamate:NAD+ oxidoreductase (deaminating), EC 1.4.1.2, 1.4.1.3, 1.4.1.4
   H2O + NAD(+) + L-glutamate <-> H(+) + NADH(2-) + NH4(+) + 2-oxoglutarate  (intracellular)
   Genes: Bsel_2154 or Bsel_0405 or Bsel_2036 or Bsel_1567 or Bsel_2096 or Bsel_2723

3. L-Glutamate:NADP+ oxidoreductase (deaminating), EC 1.4.1.13, 1.4.1.2, 1.4.1.3, 1.4.1.4
   H2O + NADP(+) + L-glutamate <-> H(+) + NH4(+) + 2-oxoglutarate + NADPH  (intracellular)
   Genes: Bsel_0405 or Bsel_2036 or Bsel_1567 or Bsel_2096 or Bsel_2154 or Bsel_2723 or MetaCyc_GHLG_1630_MONOMER or MetaCyc_GHLG_2101_MONOMER or MetaCyc_GHLG_2981_MONOMER or MetaCyc_GHLG_435_MONOMER

4. L-Ornithine:2-oxo-acid aminotransferase, EC 2.6.1.13
   L-ornithinium(1+) + 2-oxoglutarate <-> L-glutamic 5-semialdehyde zwitterion + L-glutamate  (intracellular)
   Genes: Bsel_0521

5. L-Glutamate 5-semialdehyde:NAD+ oxidoreductase, EC 1.5.1.12
   H2O + L-glutamic 5-semialdehyde zwitterion + NAD(+) <-> 2 H(+) + NADH(2-) + L-glutamate  (intracellular)
   Genes: Bsel_0520

6. L-Glutamine amidohydrolase, EC 1.4.1.13, 1.4.7.1, 3.5.1.2, 3.5.1.38, 4.3.3.6, 6.3.5.4, 6.3.5.5
   H2O + L-glutamine zwitterion <-> NH4(+) + L-glutamate  (intracellular)
   Genes: Bsel_2939 or Bsel_1831 or MetaCyc_GHLG_652_MONOMER or MetaCyc_GHLG_1630_MONOMER or MetaCyc_GHLG_1739_MONOMER or MetaCyc_GHLG_1740_MONOMER or MetaCyc_GHLG_2030_MONOMER or MetaCyc_GHLG_2031_MONOMER or MetaCyc_GHLG_2217_MONOMER or MetaCyc_GHLG_2812_MONOMER or MetaCyc_GHLG_3028_MONOMER

7. (S)-1-pyrroline-5-carboxylate:NAD+ oxidoreductase, EC 1.5.1.-, 1.5.1.12
   2 H2O + (S)-1-pyrroline-5-carboxylate + NAD(+) <-> H(+) + NADH(2-) + L-glutamate  (intracellular)
   Genes: Bsel_0520

8. (S)-1-pyrroline-5-carboxylate:NADP+ oxidoreductase, EC 1.5.1.12
   2 H2O + (S)-1-pyrroline-5-carboxylate + NADP(+) <-> H(+) + NADPH + L-glutamate  (intracellular)
   Genes: Bsel_0520 or MetaCyc_GHLG_550_MONOMER

9. acetyl-CoA:L-glutamate N-acetyltransferase, EC 2.1.4.1, 2.3.1.1
   H(+) + CoA + N-acetyl-L-glutamate(2-) <-> acetyl-CoA(4-) + L-glutamate  (intracellular)
   Genes: Bsel_1969 or MetaCyc_GHLG_2034_MONOMER

10. acetyl-CoA:putrescine N-acetyltransferase, EC 2.3.1.57
   H(+) + N-acetylputrescinium + CoA <-> putrescine + acetyl-CoA(4-)  (intracellular)
   Genes: Bsel_0171

11. S-adenosylmethioninamine:putrescine 3-aminopropyltransferase, EC 2.5.1.16
   H(+) + spermidine(3+) + 5'-S-methyl-5'-thioadenosine <-> putrescine + S-adenosylmethioninaminium  (intracellular)
   Genes: Bsel_3194 or Bsel_3213 or MetaCyc_GHLG_3283_MONOMER or MetaCyc_GHLG_3302_MONOMER

12. S-adenosyl-L-methionine carboxy-lyase [(5-deoxy-5-adenosyl)(3-aminopropyl)methylsulfonium-forming], EC 4.1.1.50
   H(+) + S-adenosyl-L-methionine <-> CO(2) + S-adenosylmethioninaminium  (intracellular)
   Genes: Bsel_1926 or MetaCyc_GHLG_1991_MONOMER

13. S-adenosylmethioninamine:spermidine 3-aminopropyltransferase, EC 2.5.1.16, 2.5.1.22
   H(+) + 5'-S-methyl-5'-thioadenosine + spermine(4+) <-> spermidine(3+) + S-adenosylmethioninaminium  (intracellular)
   Genes: Bsel_3194 or Bsel_3213

14. ATP:carbamate phosphotransferase, EC 2.7.2.2
   2 H(+) + carbamoyl phosphate(2-) + ADP <-> CO(2) + NH4(+) + ATP  (intracellular)
   Genes: Bsel_0163 or MetaCyc_GHLG_187_MONOMER

15. Carbon-dioxide:ammonia ligase (ADP-forming,carbamate-phosphorylating), EC 6.3.4.16
   3 H(+) + carbamoyl phosphate(2-) + 2 ADP + phosphate <-> CO(2) + NH4(+) + H2O + 2 ATP  (intracellular)
   Genes: Bsel_0163 or MetaCyc_GHLG_1739_MONOMER or MetaCyc_GHLG_1740_MONOMER or MetaCyc_GHLG_2030_MONOMER or MetaCyc_GHLG_2031_MONOMER

16. L-arginine carboxy-lyase (agmatine-forming), EC 4.1.1.19
   H(+) + L-argininium(1+) <-> CO(2) + agmatinium(2+)  (intracellular)
   Genes: MetaCyc_GHLG_1674_MONOMER

17. Agmatine amidinohydrolase, EC 3.5.3.11
   H2O + agmatinium(2+) <-> urea + putrescine  (intracellular)
   Genes: Bsel_2476 or Bsel_3212 or MetaCyc_GHLG_2547_MONOMER or MetaCyc_GHLG_3301_MONOMER

18. N-Acetylputrescine acetylhydrolase, EC 3.5.1.62
   putrescine + acetate <-> N-acetylputrescinium + H2O  (intracellular)
   Genes: Bsel_0171

19. L-Arginine amidinohydrolase, EC 3.5.3.1
   H2O + L-argininium(1+) <-> L-ornithinium(1+) + urea  (intracellular)
   Genes: Bsel_0523 or MetaCyc_GHLG_553_MONOMER or MetaCyc_GHLG_2547_MONOMER

20. Carbamoyl-phosphate:L-ornithine carbamoyltransferase, EC 2.1.3.3
   H(+) + L-citrulline zwitterion + phosphate <-> L-ornithinium(1+) + carbamoyl phosphate(2-)  (intracellular)
   Genes: Bsel_1964 or MetaCyc_GHLG_2029_MONOMER

21. N2-Acetyl-L-ornithine:L-glutamate N-acetyltransferase, EC 2.3.1.35
   L-ornithinium(1+) + N-acetyl-L-glutamate(2-) <-> N(2)-acetyl-L-ornithine zwitterion + L-glutamate  (intracellular)
   Genes: Bsel_1969 or MetaCyc_GHLG_2034_MONOMER

22. N2-Acetyl-L-ornithine amidohydrolase, EC 3.5.1.14, 3.5.1.16
   H2O + N(2)-acetyl-L-ornithine zwitterion <-> L-ornithinium(1+) + acetate  (intracellular)
   Genes: Bsel_1969 or MetaCyc_GHLG_131_MONOMER

23. N2-Acetyl-L-ornithine:2-oxoglutarate aminotransferase, EC 2.6.1.11
   2-oxoglutarate + N(2)-acetyl-L-ornithine zwitterion <-> 2-acetamido-5-oxopentanoate + L-glutamate  (intracellular)
   Genes: MetaCyc_GHLG_2032_MONOMER

24. N-acetyl-L-glutamate-5-semialdehyde:NADP+ 5-oxidoreductase (phosphrylating), EC 1.2.1.38
   H(+) + N-acetyl-L-gamma-glutamyl phosphate(3-) + NADPH <-> 2-acetamido-5-oxopentanoate + NADP(+) + phosphate  (intracellular)
   Genes: Bsel_1970 or MetaCyc_GHLG_2035_MONOMER

25. L-Proline:NADP+ 5-oxidoreductase, EC 1.5.1.2
   2 H(+) + (S)-1-pyrroline-5-carboxylate + NADPH <-> L-proline + NADP(+)  (intracellular)
   Genes: Bsel_1238 or Bsel_2223 or Bsel_0522 or MetaCyc_GHLG_1300_MONOMER or MetaCyc_GHLG_2288_MONOMER

26. trans-4-Hydroxy-L-proline:NADP+ 5-oxidoreductase, EC 1.5.1.12, 1.5.1.2
   H(+) + H(+) + NADPH + 1-pyrroline-3-hydroxy-5-carboxylate <-> NADP(+) + trans-4-hydroxy-L-proline zwitterion  (intracellular)
   Genes: Bsel_1238 or Bsel_2223

27. trans-4-Hydroxy-L-proline:NAD+ 5-oxidoreductase, EC 1.5.1.12, 1.5.1.2
   H(+) + H(+) + NADH(2-) + 1-pyrroline-3-hydroxy-5-carboxylate <-> NAD(+) + trans-4-hydroxy-L-proline zwitterion  (intracellular)
   Genes: Bsel_1238 or Bsel_2223

28. trans-4-Hydroxy-L-proline:(acceptor) oxidoreductase, EC 1.5.-.-, 1.5.1.12, 1.5.99.8
   H(+) + FADH2 + 1-pyrroline-3-hydroxy-5-carboxylate <-> trans-4-hydroxy-L-proline zwitterion + FAD  (intracellular)
   Genes: Bsel_1238 or Bsel_2223

29. L-Proline:NAD+ 5-oxidoreductase, EC 1.5.1.2, 1.5.99.8
   H(+) + H(+) + NADH(2-) + (S)-1-pyrroline-5-carboxylate <-> L-proline + NAD(+)  (intracellular)
   Genes: Bsel_1238 or Bsel_2223 or Bsel_0522

30. L-1-Pyrroline-3-hydroxy-5-carboxylate:NAD+ oxidoreductase, EC 1.5.1.-, 1.5.1.12
   2 H2O + NAD(+) + 1-pyrroline-3-hydroxy-5-carboxylate <-> H(+) + NADH(2-) + 4-hydroxy-L-glutamate(1-)  (intracellular)
   Genes: Bsel_0520 or MetaCyc_GHLG_550_MONOMER

31. L-1-Pyrroline-3-hydroxy-5-carboxylate:NADP+ oxidoreductase, EC 1.5.1.12
   2 H2O + NADP(+) + 1-pyrroline-3-hydroxy-5-carboxylate <-> H(+) + 4-hydroxy-L-glutamate(1-) + NADPH  (intracellular)
   Genes: Bsel_0520

32. L-erythro-4-Hydroxyglutamate:NAD+ oxidoreductase, EC 1.5.1.12, 1.5.99.8
   H2O + L-4-hydroxyglutamate semialdehyde + NAD(+) <-> 2 H(+) + NADH(2-) + 4-hydroxy-L-glutamate(1-)  (intracellular)
   Genes: Bsel_0520 or Bsel_0522

33. L-erythro-4-hydroxyglutamate:2-oxoglutarate aminotransferase, EC 2.6.1.1, 2.6.1.23
   2-oxoglutarate + 4-hydroxy-L-glutamate(1-) <-> L-glutamate + D-4-hydroxy-2-oxoglutarate  (intracellular)
   Genes: Bsel_2096 or Bsel_2011

34. D-Aspartate:2-oxoglutarate aminotransferase, EC 2.6.1.21
   4-hydroxy-L-glutamate(1-) + oxaloacetate <-> D-4-hydroxy-2-oxoglutarate + D-aspartate(1-)  (intracellular)
   Genes: Bsel_2011 or Bsel_2096

35. D-4-Hydroxy-2-oxoglutarate glyoxylate-lyase, EC 4.1.1.3, 4.1.2.14, 4.1.3.16
   pyruvate + glyoxylate <-> D-4-hydroxy-2-oxoglutarate  (intracellular)
   Genes: Bsel_0457

36. ATP:L-glutamate 5-phosphotransferase, EC 2.7.2.11
   ATP + L-glutamate <-> L-gamma-glutamyl phosphate(2-) + ADP  (intracellular)
   Genes: Bsel_1946 or MetaCyc_GHLG_2011_MONOMER

37. L-glutamate-5-semialdehyde:NADP+ 5-oxidoreductase (phosphorylating), EC 1.2.1.41
   H(+) + L-gamma-glutamyl phosphate(2-) + NADPH <-> L-glutamic 5-semialdehyde zwitterion + NADP(+) + phosphate  (intracellular)
   Genes: Bsel_1947 or MetaCyc_GHLG_2012_MONOMER

38. R03314
   H(+) + H2O + (S)-1-pyrroline-5-carboxylate <-> L-glutamic 5-semialdehyde zwitterion  (intracellular)

39. L-Arginine,NADPH:oxygen oxidoreductase (N-(omega)-hydroxyarginine-forming), EC 1.14.13.165, 1.14.13.39
   H(+) + dioxygen + NADPH + L-argininium(1+) <-> H(+) + N(omega)-hydroxyarginine + H2O + NADP(+)  (intracellular)
   Genes: Bsel_2946 or MetaCyc_GHLG_329_MONOMER or MetaCyc_GHLG_2454_MONOMER or MetaCyc_GHLG_3035_MONOMER

40. N-(omega)-Hydroxyarginine,NADPH:oxygen oxidoreductase (nitric-oxide-forming), EC 1.14.13.165, 1.14.13.39
   H(+) + 2 H2O + 2 L-citrulline zwitterion + 2 nitric oxide + NADP(+) <-> 2 H(+) + 2 N(omega)-hydroxyarginine + 2 dioxygen + NADPH  (intracellular)
   Genes: Bsel_2946 or MetaCyc_GHLG_329_MONOMER or MetaCyc_GHLG_2454_MONOMER or MetaCyc_GHLG_3035_MONOMER

41. L-Arginine,NADPH:oxygen oxidoreductase (nitric-oxide-forming), EC 1.14.13.165, 1.14.13.39
   4 H2O + 2 L-citrulline zwitterion + 2 nitric oxide + 3 NADP(+) <-> H(+) + 4 dioxygen + 3 NADPH + 2 L-argininium(1+)  (intracellular)
   Genes: Bsel_2946 or MetaCyc_GHLG_329_MONOMER or MetaCyc_GHLG_2454_MONOMER or MetaCyc_GHLG_3035_MONOMER

42. 2-(Nomega-L-arginino)succinate arginine-lyase (fumarate-forming), EC 4.3.2.1
   L-argininium(1+) + fumarate(2-) <-> (N(omega)-L-arginino)succinate(1-)  (intracellular)
   Genes: Bsel_1962 or MetaCyc_GHLG_2027_MONOMER

43. L-Citrulline:L-aspartate ligase (AMP-forming), EC 6.3.4.5
   H(+) + diphosphate(3-) + AMP + (N(omega)-L-arginino)succinate(1-) <-> L-citrulline zwitterion + ATP + L-aspartate(1-)  (intracellular)
   Genes: Bsel_1963 or MetaCyc_GHLG_2028_MONOMER

44. L-Arginine iminohydrolase, EC 3.5.3.15, 3.5.3.6
   H2O + L-argininium(1+) <-> NH4(+) + L-citrulline zwitterion  (intracellular)
   Genes: Bsel_2946

45. 4-Guanidinobutanamide amidohydrolase, EC 3.5.1.4
   H2O + 4-guanidiniumylbutanamide(1+) <-> 4-guanidinobutanoic acid zwitterion + NH4(+)  (intracellular)
   Genes: Bsel_0573 or Bsel_2000 or Bsel_2620 or MetaCyc_GHLG_615_MONOMER or MetaCyc_GHLG_2065_MONOMER or MetaCyc_GHLG_2692_MONOMER

46. urea-1-carboxylate amidohydrolase, EC 3.5.1.54
   3 H(+) + urea-1-carboxylate + H2O <-> 2 CO(2) + 2 NH4(+)  (intracellular)
   Genes: MetaCyc_GHLG_1025_MONOMER or MetaCyc_GHLG_1027_MONOMER

47. 4-Aminobutyraldehyde:NAD+ oxidoreductase, EC 1.2.1.3
   H2O + 4-ammoniobutanal + NADP(+) <-> 2 H(+) + 4-aminobutanoate + NADPH  (intracellular)
   Genes: Bsel_2781

48. 4-aminobutanal:NAD+ 1-oxidoreductase, EC 1.2.1.-, 1.2.1.19, 1.2.1.3
   H2O + 4-ammoniobutanal + NAD(+) <-> 2 H(+) + NADH(2-) + 4-aminobutanoate  (intracellular)
   Genes: Bsel_2781

49. N4-Acetylaminobutanal:NAD+ oxidoreductase, EC 1.2.1.3
   2 H(+) + NADH(2-) + 4-acetamidobutanoate <-> 4-acetamidobutanal + H2O + NAD(+)  (intracellular)
   Genes: Bsel_2781 or MetaCyc_GHLG_2120_MONOMER or MetaCyc_GHLG_2870_MONOMER or MetaCyc_GHLG_3206_MONOMER

50. N-succinyl-L-glutamate 5-semialdehyde:NAD+ oxidoreductase, EC 1.2.1.71
   2 H(+) + NADH(2-) + N-(3-carboxylatopropanoyl)-L-glutamate(3-) <-> N-succinyl-L-glutamic 5-semialdehyde(2-) + H2O + NAD(+)  (intracellular)
   Genes: MetaCyc_GHLG_2120_MONOMER or MetaCyc_GHLG_2870_MONOMER or MetaCyc_GHLG_3206_MONOMER

51. L-proline:(acceptor) oxidoreductase, EC 1.5.99.8
   H(+) + AH2 + (S)-1-pyrroline-5-carboxylate <-> L-proline + an oxidized electron acceptor  (intracellular)
   Genes: Bsel_0522 or Bsel_1238 or Bsel_2223 or MetaCyc_GHLG_552_MONOMER

52. ATP:N-acetyl-L-glutamate 5-phosphotransferase, EC 2.7.2.8
   ATP + N-acetyl-L-glutamate(2-) <-> N-acetyl-L-gamma-glutamyl phosphate(3-) + ADP  (intracellular)
   Genes: Bsel_1968 or MetaCyc_GHLG_2033_MONOMER

Genes: Bsel_0163, MetaCyc_GHLG_187_MONOMER, Bsel_1963, MetaCyc_GHLG_2028_MONOMER, Bsel_1962, MetaCyc_GHLG_2027_MONOMER, Bsel_2154, Bsel_0405, Bsel_2036, Bsel_1567, Bsel_2096, Bsel_2723, MetaCyc_GHLG_1630_MONOMER, MetaCyc_GHLG_2101_MONOMER, MetaCyc_GHLG_2981_MONOMER, MetaCyc_GHLG_435_MONOMER, Bsel_1831, Bsel_2939, MetaCyc_GHLG_1894_MONOMER, MetaCyc_GHLG_652_MONOMER, MetaCyc_GHLG_1739_MONOMER, MetaCyc_GHLG_1740_MONOMER, MetaCyc_GHLG_2030_MONOMER, MetaCyc_GHLG_2031_MONOMER, MetaCyc_GHLG_2217_MONOMER, MetaCyc_GHLG_2812_MONOMER, MetaCyc_GHLG_3028_MONOMER, Bsel_0520, MetaCyc_GHLG_550_MONOMER, Bsel_3194, Bsel_3213, MetaCyc_GHLG_3283_MONOMER, MetaCyc_GHLG_3302_MONOMER, Bsel_1926, MetaCyc_GHLG_1991_MONOMER, Bsel_1964, MetaCyc_GHLG_2029_MONOMER, Bsel_0523, MetaCyc_GHLG_553_MONOMER, MetaCyc_GHLG_2547_MONOMER, Bsel_1969, MetaCyc_GHLG_2034_MONOMER, Bsel_1968, MetaCyc_GHLG_2033_MONOMER, Bsel_1970, MetaCyc_GHLG_2035_MONOMER, Bsel_0521, Bsel_1238, Bsel_2223, Bsel_0522, MetaCyc_GHLG_1300_MONOMER, MetaCyc_GHLG_2288_MONOMER, MetaCyc_GHLG_552_MONOMER, Bsel_2011, Bsel_0457, Bsel_2946, MetaCyc_GHLG_329_MONOMER, MetaCyc_GHLG_2454_MONOMER, MetaCyc_GHLG_3035_MONOMER, Bsel_0573, Bsel_2000, Bsel_2620, MetaCyc_GHLG_615_MONOMER, MetaCyc_GHLG_2065_MONOMER, MetaCyc_GHLG_2692_MONOMER, Bsel_2476, Bsel_3212, MetaCyc_GHLG_3301_MONOMER, Bsel_1946, MetaCyc_GHLG_2011_MONOMER, Bsel_1947, MetaCyc_GHLG_2012_MONOMER, Bsel_2781, Bsel_0171, MetaCyc_GHLG_2120_MONOMER, MetaCyc_GHLG_2870_MONOMER, MetaCyc_GHLG_3206_MONOMER, MetaCyc_GHLG_131_MONOMER, MetaCyc_GHLG_1674_MONOMER, MetaCyc_GHLG_2032_MONOMER, MetaCyc_GHLG_1025_MONOMER, MetaCyc_GHLG_1027_MONOMER

Subsystem: Arginine and proline metabolism